Cysteine and methionine metabolism in Carnobacterium maltaromaticum
Subsystem of Carnobacterium_maltaromaticum_S42_bc37__testmultiplegenomes.RAST.fbamodel (TheMEMOLab/SalmonMicrobialGenomeAtlas_SMGA), a genome-scale metabolic model of Carnobacterium maltaromaticum. It holds 15 reactions and 24 genes.
The model file names no subsystems; reactions are grouped by the subsystem or pathway that their identifiers have in BiGG, VMH, KEGG or MetaCyc, so a group may be only a fragment of its pathway.

1. acetyl CoA L serine O acetyltransferase, EC 2.3.1.30
   Acetyl-CoA + L-Serine → CoA + O-Acetyl-L-serine  (cytosol_0)
   Genes: Carnobacterium_maltaromaticum_S42_bc37__testmultiplegenomes.RAST.CDS.4027

2. O3 acetyl L serine hydrogen sulfide 2 amino 2 carboxyethyltransferase, EC 2.5.1.47, 2.5.1.65
   H2S + O-Acetyl-L-serine → Acetate + L-Cysteine  (cytosol_0)
   Genes: Carnobacterium_maltaromaticum_S42_bc37__testmultiplegenomes.RAST.CDS.592 or Carnobacterium_maltaromaticum_S42_bc37__testmultiplegenomes.RAST.CDS.591

3. L Cysteine hydrogen sulfide lyase deaminating pyruvate forming, EC 4.1.99.1, 4.4.1.1, 4.4.1.28
   H2O + L-Cysteine → NH3 + Pyruvate + H+ + H2S  (cytosol_0)
   Genes: Carnobacterium_maltaromaticum_S42_bc37__testmultiplegenomes.RAST.CDS.79 or Carnobacterium_maltaromaticum_S42_bc37__testmultiplegenomes.RAST.CDS.1277 or Carnobacterium_maltaromaticum_S42_bc37__testmultiplegenomes.RAST.CDS.1278 or Carnobacterium_maltaromaticum_S42_bc37__testmultiplegenomes.RAST.CDS.78 or Carnobacterium_maltaromaticum_S42_bc37__testmultiplegenomes.RAST.CDS.80

4. O4 succinyl L homoserine hydrogen sulfide S 3 amino 3 carboxypropyltransferase, EC 2.5.1.-, 2.5.1.48
   H2S + O-Succinyl-L-homoserine → Succinate + Homocysteine  (cytosol_0)
   Genes: Carnobacterium_maltaromaticum_S42_bc37__testmultiplegenomes.RAST.CDS.620

5. O Succinyl L homoserine succinate lyase adding cysteine, EC 2.5.1.48, 4.2.99.9
   L-Cysteine + O-Succinyl-L-homoserine ⇌ Succinate + H+ + (2R)-2-azaniumyl-4-{[(2R)-2-azaniumyl-2-carboxylatoethyl]sulfanyl}butanoate  (cytosol_0)
   Genes: Carnobacterium_maltaromaticum_S42_bc37__testmultiplegenomes.RAST.CDS.620

6. 5 Methyltetrahydropteroyltri L glutamate L homocysteine S methyltransferase, EC 2.1.1.14
   Homocysteine + 5-Methyltetrahydropteroyltri-L-glutamate ⇌ L-Methionine + Tetrahydropteroyltri-L-glutamate  (cytosol_0)
   Genes: Carnobacterium_maltaromaticum_S42_bc37__testmultiplegenomes.RAST.CDS.1282

7. ATP L methionine S adenosyltransferase, EC 2.5.1.6
   H2O + ATP + L-Methionine → Phosphate + PPi + S-Adenosyl-L-methionine + H+  (cytosol_0)
   Genes: Carnobacterium_maltaromaticum_S42_bc37__testmultiplegenomes.RAST.CDS.1244

8. S-Adenosyl-L-methionine:DNA (cytosine-5-)-methyltransferase, EC 2.1.1.37
   S-Adenosyl-L-methionine + DNA cytosine → S-Adenosyl-homocysteine + H+ + DNA 5-methylcytosine  (cytosol_0)
   Genes: Carnobacterium_maltaromaticum_S42_bc37__testmultiplegenomes.RAST.CDS.77

9. S-Adenosyl-L-homocysteine homocysteinylribohydrolase, EC 3.2.2.9
   H2O + S-Adenosyl-homocysteine ⇌ Adenine + S-Ribosylhomocysteine  (cytosol_0)
   Genes: Carnobacterium_maltaromaticum_S42_bc37__testmultiplegenomes.RAST.CDS.1438

10. Methylthioadenosine methylthioribohydrolase, EC 3.2.2.16, 3.2.2.9
   H2O + 5-Methylthioadenosine ⇌ Adenine + 5-Methylthio-D-ribose  (cytosol_0)
   Genes: Carnobacterium_maltaromaticum_S42_bc37__testmultiplegenomes.RAST.CDS.1438 and Carnobacterium_maltaromaticum_S42_bc37__testmultiplegenomes.RAST.CDS.1438

11. L-methionine:oxidized-thioredoxin S-oxidoreductase, EC 1.8.4.13, 1.8.4.14
   H2O + L-Methionine + trdox ⇌ L-Methionine S-oxide + trdrd  (cytosol_0)
   Genes: (Carnobacterium_maltaromaticum_S42_bc37__testmultiplegenomes.RAST.CDS.265 or Carnobacterium_maltaromaticum_S42_bc37__testmultiplegenomes.RAST.CDS.126 or Carnobacterium_maltaromaticum_S42_bc37__testmultiplegenomes.RAST.CDS.1881) or Carnobacterium_maltaromaticum_S42_bc37__testmultiplegenomes.RAST.CDS.1491

12. O acetyl L homoserine acetate lyase L homocysteine forming
   H2S2O3 + O-Acetyl-L-homoserine + trdrd → Acetate + H+ + Sulfite + Homocysteine + trdox  (cytosol_0)
   Genes: Carnobacterium_maltaromaticum_S42_bc37__testmultiplegenomes.RAST.CDS.620

13. O acetyl L homoserine hydrogen sulfide S 3 amino 3 carboxypropyltransferase, EC 2.5.1.49, 4.2.99.10
   H2S + O-Acetyl-L-homoserine → Acetate + Homocysteine  (cytosol_0)
   Genes: Carnobacterium_maltaromaticum_S42_bc37__testmultiplegenomes.RAST.CDS.620

14. L-Cysteine:2-oxoglutarate aminotransferase, EC 2.6.1.1, 2.6.1.3
   2-Oxoglutarate + L-Cysteine ⇌ L-Glutamate + Mercaptopyruvate  (cytosol_0)
   Genes: Carnobacterium_maltaromaticum_S42_bc37__testmultiplegenomes.RAST.CDS.1842 or Carnobacterium_maltaromaticum_S42_bc37__testmultiplegenomes.RAST.CDS.375 or Carnobacterium_maltaromaticum_S42_bc37__testmultiplegenomes.RAST.CDS.2312 or Carnobacterium_maltaromaticum_S42_bc37__testmultiplegenomes.RAST.CDS.2313 or Carnobacterium_maltaromaticum_S42_bc37__testmultiplegenomes.RAST.CDS.1841 or Carnobacterium_maltaromaticum_S42_bc37__testmultiplegenomes.RAST.CDS.376

15. Succinyl-CoA:L-homoserine O-succinyltransferase, EC 2.3.1.46
   Succinyl-CoA + L-Homoserine → CoA + O-Succinyl-L-homoserine  (cytosol_0)
   Genes: Carnobacterium_maltaromaticum_S42_bc37__testmultiplegenomes.RAST.CDS.618

Genes: Carnobacterium_maltaromaticum_S42_bc37__testmultiplegenomes.RAST.CDS.4027, Carnobacterium_maltaromaticum_S42_bc37__testmultiplegenomes.RAST.CDS.1438, Carnobacterium_maltaromaticum_S42_bc37__testmultiplegenomes.RAST.CDS.592, Carnobacterium_maltaromaticum_S42_bc37__testmultiplegenomes.RAST.CDS.591, Carnobacterium_maltaromaticum_S42_bc37__testmultiplegenomes.RAST.CDS.620, Carnobacterium_maltaromaticum_S42_bc37__testmultiplegenomes.RAST.CDS.1282, Carnobacterium_maltaromaticum_S42_bc37__testmultiplegenomes.RAST.CDS.79, Carnobacterium_maltaromaticum_S42_bc37__testmultiplegenomes.RAST.CDS.1277, Carnobacterium_maltaromaticum_S42_bc37__testmultiplegenomes.RAST.CDS.1278, Carnobacterium_maltaromaticum_S42_bc37__testmultiplegenomes.RAST.CDS.78, Carnobacterium_maltaromaticum_S42_bc37__testmultiplegenomes.RAST.CDS.80, Carnobacterium_maltaromaticum_S42_bc37__testmultiplegenomes.RAST.CDS.1244, Carnobacterium_maltaromaticum_S42_bc37__testmultiplegenomes.RAST.CDS.1842, Carnobacterium_maltaromaticum_S42_bc37__testmultiplegenomes.RAST.CDS.375, Carnobacterium_maltaromaticum_S42_bc37__testmultiplegenomes.RAST.CDS.2312, Carnobacterium_maltaromaticum_S42_bc37__testmultiplegenomes.RAST.CDS.2313, Carnobacterium_maltaromaticum_S42_bc37__testmultiplegenomes.RAST.CDS.1841, Carnobacterium_maltaromaticum_S42_bc37__testmultiplegenomes.RAST.CDS.376, Carnobacterium_maltaromaticum_S42_bc37__testmultiplegenomes.RAST.CDS.265, Carnobacterium_maltaromaticum_S42_bc37__testmultiplegenomes.RAST.CDS.126, Carnobacterium_maltaromaticum_S42_bc37__testmultiplegenomes.RAST.CDS.1881, Carnobacterium_maltaromaticum_S42_bc37__testmultiplegenomes.RAST.CDS.1491, Carnobacterium_maltaromaticum_S42_bc37__testmultiplegenomes.RAST.CDS.77, Carnobacterium_maltaromaticum_S42_bc37__testmultiplegenomes.RAST.CDS.618